Reactions with no subsystem in Phocaeicola coprocola CAG:162 (part 2 of 2)
Subsystem of 1263040.0 (lanl/friendlyNets), a genome-scale metabolic model of Phocaeicola coprocola CAG:162. It holds 228 reactions and 153 genes.

reaction | equation | compartment | EC | gene rule | PMID
rxn08297_c0: diacylglycerol kinase (n-C16:0) | 1,2-Diacyl-sn-glycerol dihexadecanoyl + ATP => 1,2-dihexadecanoyl-sn-glycerol 3-phosphate + ADP | cytosol | 2.7.1.107 | CDA72458.1 | -
rxn08309_c0: CDP-diacylglycerol synthetase (n-C16:0) | CTP + 1,2-dihexadecanoyl-sn-glycerol 3-phosphate => CDP-1,2-dihexadecanoylglycerol + PPi + H+ | cytosol | 2.7.7.41 | CDA73837.1 | -
rxn05450_c0: 14-methyl-trans-pentadec-2-enoyl-ACP:NAD+ oxidoreductase (A-specific) | 14-methyl-trans-pentadec-2-enoyl-ACP + NADH + H+ => 14-methyl-pentadecanoyl-ACP + NAD | cytosol | 1.3.1.0 | CDA73881.1 | -
rxn05443_c0: 13-methyl-trans-tetra-dec-2-enoyl-ACP:NAD+ oxidoreductase (A-specific) | 13-methyl-trans-tetra-dec-2-enoyl-ACP + NADH + H+ => 13-methyl-tetra-decanoyl-ACP + NAD | cytosol | 1.3.1.0 | CDA73881.1 | -
rxn00609_c0: myo-Inositol-1-phosphate synthase | Inositol 1-phosphate <=> D-glucose-6-phosphate | cytosol | - | CDA71196.1 | -
rxn05448_c0: 10-methyl-trans-undec-2-enoyl-ACP:NAD+ oxidoreductase (A-specific) | 10-methyl-trans-undec-2-enoyl-ACP + NADH + H+ => 10-methyl-undecanoyl-ACP + NAD | cytosol | 1.3.1.0 | CDA73881.1 | -
rxn05446_c0: 6-methyl-trans-hept-2-enoyl-ACP:NAD+ oxidoreductase (A-specific) | 6-methyl-trans-hept-2-enoyl-ACP + NADH + H+ => 6-methyl-heptanoyl-ACP + NAD | cytosol | 1.3.1.0 | CDA73881.1 | -
rxn05398_c0: 11-methyl-3-hydroxy-dodecanoyl-ACP hydro-lyase | 11-methyl-3-hydroxy-dodecanoyl-ACP <=> 11-methyl-trans-dodec-2-enoyl-ACP + H2O | cytosol | 4.2.1.0 | CDA72390.1 | -
rxn05442_c0: 11-methyl-trans-dodec-2-enoyl-ACP:NAD+ oxidoreductase (A-specific) | NADH + H+ + 11-methyl-trans-dodec-2-enoyl-ACP => 11-methyl-dodecanoyl-ACP + NAD | cytosol | 1.3.1.0 | CDA73881.1 | -
rxn09562_c0: guanylate kinase (GMP:dATP) | H+ + dATP + GMP <=> GDP + dADP | cytosol | - | CDA70582.1 | -
rxn13784_c0: RNA transcription | => RNA transcription | cytosol | - | (CDA70516.1 or CDA70517.1) and CDA71021.1 and CDA73072.1 and CDA70276.1 and (CDA70516.1 or CDA70517.1) and CDA71148.1 and CDA70232.1 | -
rxn07976_c0: 3-hydroxyacyl-[acyl-carrier-protein] dehydratase (n-C12:1) | (R)-3-hydroxy-cis-dodec-5-enoyl-[acyl-carrier protein] <=> trans-3-cis-5-dodecenoyl-[acyl-carrier protein] + H2O | cytosol | 4.2.1.61 | CDA72390.1 | -
rxn08893_c0: murein D,D-carboxypeptidase (murein5p4p) (periplasm) | two linked disacharide pentapeptide and tetrapeptide murein units (uncrosslinked, middle of chain) + H2O <=> D-Alanine + two linked disacharide tetrapeptide murein units (uncrosslinked, middle of chain) | cytosol | 3.4.16.4 | CDA71941.1 | -
rxn08890_c0: murein D,D-carboxypeptidase (murein5px4p) (periplasm) | two disacharide linked murein units, pentapeptide crosslinked tetrapeptide (A2pm->D-ala) (middle of chain) + H2O <=> D-Alanine + two disacharide linked murein units, tetrapeptide corsslinked tetrapeptide (A2pm->D-ala) (middle of chain) | cytosol | 3.4.16.4 | CDA71941.1 | -
rxn08895_c0: murein D,D-endopeptidase (murein4px4p) (periplasm) | two disacharide linked murein units, tetrapeptide corsslinked tetrapeptide (A2pm->D-ala) (middle of chain) + H2O <=> two linked disacharide tetrapeptide murein units (uncrosslinked, middle of chain) | cytosol | - | CDA71941.1 | -
rxn05381_c0: 14-methyl-3-hydroxy-hexa-decanoyl-ACP hydro-lyase | 14-methyl-3-hydroxy-hexa-decanoyl-ACP <=> 14-methyl-trans-hexa-dec-2-enoyl-ACP + H2O | cytosol | 4.2.1.0 | CDA72390.1 | -
rxn05438_c0: 14-methyl-trans-hexa-dec-2-enoyl-ACP:NAD+ oxidoreductase (A-specific) | NADH + H+ + 14-methyl-trans-hexa-dec-2-enoyl-ACP => 14-methyl-hexa-decanoyl-ACP + NAD | cytosol | 1.3.1.0 | CDA73881.1 | -
rxn01133_c0: Acetyl-CoA:maltose O-acetyltransferase | Acetyl-CoA + Maltose => Acetyl-maltose + CoA | cytosol | 2.3.1.79 | CDA70685.1 or CDA71822.1 | -
rxn12643_c0: aminopeptidase | Ala-Leu + H2O => L-Leucine + L-Alanine | cytosol | 3.4.13.18 | CDA70743.1 or CDA71231.1 | -
rxn05406_c0: 15-methyl-3-hydroxy-hexa-decanoyl-ACP hydro-lyase | 15-methyl-3-hydroxy-hexa-decanoyl-ACP <=> H2O + 15-methyl-trans-hexa-dec-2-enoyl-ACP | cytosol | 4.2.1.0 | CDA72390.1 | -
rxn05444_c0: 15-methyl-trans-hexa-dec-2-enoyl-ACP:NAD+ oxidoreductase (A-specific) | 15-methyl-trans-hexa-dec-2-enoyl-ACP + NADH + H+ => 15-methyl-hexa-decanoyl-ACP + NAD | cytosol | 1.3.1.0 | CDA73881.1 | -
rxn05251_c0: FACOAL170(anteiso) | fa12 + ATP + CoA => fa12coa + PPi + AMP | cytosol | 6.2.1.3 | CDA72831.1 or CDA70068.1 or CDA73312.1 or CDA72910.1 | -
rxn13782_c0: Protein biosynthesis | => Protein biosynthesis | cytosol | - | CDA70977.1 or CDA70824.1 or (CDA71118.1 and CDA70931.1 and CDA70358.1 and CDA70736.1 and CDA73368.1 and CDA73731.1 and CDA70816.1 and CDA72803.1 and CDA73734.1 and CDA70499.1 and CDA70496.1 and CDA73635.1 and CDA71106.1 and CDA70706.1 and CDA70498.1 and CDA73634.1 and CDA71451.1 and CDA71024.1 and CDA72964.1 and CDA70607.1 and CDA70737.1 and CDA70683.1 and CDA72130.1 and CDA71232.1 and CDA70453.1 and CDA71004.1 and CDA73531.1 and CDA73852.1 and CDA70280.1 and CDA73602.1 and CDA73454.1 and CDA73732.1 and CDA73632.1 and CDA73733.1 and CDA70735.1 and CDA70513.1 and CDA70409.1 and CDA72771.1 and CDA73538.1 and CDA73239.1 and CDA70390.1 and CDA73532.1 and CDA70514.1 and CDA70790.1 and CDA71503.1 and CDA70815.1) | -
rxn09176_c0: polyphosphate kinase | ATP + Phosphate <=> ADP + PPi | cytosol | 2.7.4.1 | CDA70533.1 or CDA71027.1 | -
rxn03269_c0: dTDP-6-deoxy-L-mannose:NADP+ 4-oxidoreductase | GDP-L-rhamnose + NADP <=> GDP-4-oxo-L-rhamnose + NADPH + H+ | cytosol | 1.1.1.133 | CDA69981.1 | -
rxn09103_c0: phosphatidylglycerol phosphate phosphatase (n-C14:1) | Phosphatidylglycerophosphate ditetradec-7-enoyl + H2O => Phosphatidylglycerol ditetradec-7-enoyl + Phosphate + H+ | cytosol | 3.1.3.27 | CDA71191.1 | -
rxn10265_c0: isoheptadecanoyl-Phosphatidylglycerophosphate phosphohydrolase | Diisoheptadecanoylphosphatidylglycerophosphate + H2O => Diisoheptadecanoylphosphatidylglycerol + Phosphate + H+ | cytosol | 3.1.3.27 | CDA71191.1 | -
rxn08073_c0: N-Acetyl-D-glucosamine(anhydrous)N-Acetylmuramyl-tripeptide amidase | N-Acetyl-D-glucosamine(anhydrous)N-Acetylmuramyl-tripeptide + H2O <=> L-alanine-D-glutamate-meso-2,6-diaminoheptanedioate + N-Acetyl-D-glucosamine(anhydrous)N-Acetylmuramic acid | cytosol | - | CDA71044.1 | -
rxn08123_c0: anhydrous-N-Acetylmuramyl-tripeptide amidase | 1,6-anhydrous-N-Acetylmuramyl-tripeptide + H2O <=> 1,6-anhydrous-N-Acetylmuramate + L-alanine-D-glutamate-meso-2,6-diaminoheptanedioate | cytosol | - | CDA71044.1 | -
rxn08124_c0: anhydrous-N-Acetylmuramyl-tetrapeptide amidase | 1,6-anhydrous-N-Acetylmuramyl-tetrapeptide + H2O <=> L-alanine-D-glutamate-meso-2,6-diaminoheptanedioate-D-alanine + 1,6-anhydrous-N-Acetylmuramate | cytosol | - | CDA71044.1 | -
rxn08076_c0: N-Acetyl-D-glucosamine(anhydrous)N-Acetylmuramyl-tetrapeptide amidase | N-Acetyl-D-glucosamine(anhydrous)N-Acetylmuramyl-tetrapeptide + H2O <=> L-alanine-D-glutamate-meso-2,6-diaminoheptanedioate-D-alanine + N-Acetyl-D-glucosamine(anhydrous)N-Acetylmuramic acid | cytosol | - | CDA71044.1 | -
rxn10258_c0: isohexadecanoyl-Diacylglycerol kinase | 1,2-Diisohexadecanoyl-sn-glycerol + ATP => ADP + 1,2-diisohexadecanoyl-sn-glycerol 3-phosphate | cytosol | 2.7.1.107 | CDA72458.1 | -
rxn10225_c0: isohexadecanoyl-phosphatidate cytidylyltransferase | 1,2-diisohexadecanoyl-sn-glycerol 3-phosphate + CTP => PPi + H+ + CDP-1,2-diisohexadecanoylglycerol | cytosol | 2.7.7.41 | CDA73837.1 | -
rxn08299_c0: diacylglycerol kinase (n-C18:0) | 1,2-Diacyl-sn-glycerol dioctadecanoyl + ATP => ADP + 1,2-dioctadecanoyl-sn-glycerol 3-phosphate | cytosol | 2.7.1.107 | CDA72458.1 | -
rxn08311_c0: CDP-diacylglycerol synthetase (n-C18:0) | 1,2-dioctadecanoyl-sn-glycerol 3-phosphate + CTP => CDP-1,2-dioctadecanoylglycerol + PPi + H+ | cytosol | 2.7.7.41 | CDA73837.1 | -
rxn00137_c0: Adenosine 3',5'-bisphosphate 3'-phosphohydrolase | Adenosine 3-5-bisphosphate + H2O => Phosphate + AMP | cytosol | 3.1.3.7 | CDA70665.1 | -
rxn00066_c0: NADH:hydrogen-peroxide oxidoreductase | NADH + H2O2 + H+ => 2 H2O + NAD | cytosol | 1.11.1.1 | CDA70226.1 or CDA70225.1 | -
rxn09450_c0: fatty-acid--CoA ligase (hexadecenoate), peroxisomal | ATP + CoA + hexadecenoate => Hexadecenoyl-CoA + PPi + AMP | cytosol | - | CDA72831.1 or CDA70068.1 or CDA73312.1 or CDA72910.1 | -
rxn08380_c0: 1-Deoxy-D-xylulose kinase | 1-Deoxy-D-xylulose + ATP => ADP + H+ + 1-deoxy-D-xylulose5-phosphate | cytosol | 2.7.1.- | CDA71532.1 | -
rxn08089_c0: 1-octadec-7-enoyl-sn-glycerol 3-phosphate O-acyltransferase (n-C18:1) | Octadecenoyl-ACP + 1-octadec-11-enoyl-sn-glycerol 3-phosphate + H+ => ACP + 1,2-dioctadec-11-enoyl-sn-glycerol 3-phosphate | cytosol | 2.3.1.51 | CDA70776.1 | -
rxn10269_c0: anteisopentadecanoyl-Phosphatidylglycerophosphate phosphohydrolase | Dianteisopentadecanoylphosphatidylglycerophosphate + H2O => Dianteisopentadecanoylphosphatidylglycerol + Phosphate + H+ | cytosol | 3.1.3.27 | CDA71191.1 | -
rxn10253_c0: isoheptadecanoyl-Diacylglycerol kinase | 1,2-Diisoheptadecanoyl-sn-glycerol + ATP <=> 1,2-diisoheptadecanoyl-sn-glycerol 3-phosphate + ADP | cytosol | 2.7.1.107 | CDA72458.1 | -
rxn10220_c0: isoheptadecanoyl-phosphatidate cytidylyltransferase | CTP + 1,2-diisoheptadecanoyl-sn-glycerol 3-phosphate => PPi + H+ + CDP-1,2-diisoheptadecanoylglycerol | cytosol | 2.7.7.41 | CDA73837.1 | -
rxn07979_c0: 3-hydroxyacyl-[acyl-carrier-protein] dehydratase (n-C18:0) | R-3-Hydroxyoctadecanoyl-acyl-carrierprotein- <=> trans-octadec-2-enoyl-[acyl-carrier protein] + H2O | cytosol | 4.2.1.61 | CDA72390.1 | -
rxn08396_c0: enoyl-[acyl-carrier-protein] reductase (NADH) (n-C18:0) | NADH + H+ + trans-octadec-2-enoyl-[acyl-carrier protein] <=> Octadecanoyl-ACP + NAD | cytosol | 1.3.1.9 | CDA73881.1 | -
rxn10266_c0: anteisoheptadecanoyl-Phosphatidylglycerophosphate phosphohydrolase | Dianteisoheptadecanoylphosphatidylglycerophosphate + H2O => Dianteisoheptadecanoylphosphatidylglycerol + Phosphate + H+ | cytosol | 3.1.3.27 | CDA71191.1 | -
rxn05373_c0: 10-methyl-3-hydroxy-dodecanoyl-ACP hydro-lyase | 10-methyl-3-hydroxy-dodecanoyl-ACP <=> 10-methyl-trans-dodec-2-enoyl-ACP + H2O | cytosol | 4.2.1.0 | CDA72390.1 | -
rxn05436_c0: 10-methyl-trans-dodec-2-enoyl-ACP:NAD+ oxidoreductase (A-specific) | NADH + H+ + 10-methyl-trans-dodec-2-enoyl-ACP => 10-methyl-dodecanoyl-ACP + NAD | cytosol | 1.3.1.0 | CDA73881.1 | -
rxn09102_c0: phosphatidylglycerol phosphate phosphatase (n-C14:0) | Phosphatidylglycerophosphate ditetradecanoyl + H2O => Phosphatidylglycerol ditetradecanoyl + Phosphate + H+ | cytosol | 3.1.3.27 | CDA71191.1 | -
rxn05460_c0: 3-Oxooctodecanoyl-ACP:malonyl-[acyl-carrier-protein] C-acyltransferase (decarboxylating) | hexadecanoyl-acp + Malonyl-acyl-carrierprotein- => CO2 + ACP + 3-Oxooctodecanoyl-ACP | cytosol | 2.3.1.0 | CDA73073.1 | -
rxn05461_c0: 3-Hydroxyoctodecanoyl-ACP:NADP+ oxidoreductase | 3-Oxooctodecanoyl-ACP + NADPH + H+ <=> 3-Hydroxyoctodecanoyl-ACP + NADP | cytosol | 1.1.1.0 | CDA72739.1 or CDA70091.1 | -
rxn05462_c0: trans-Octodec-2-enoyl-ACP hydro-lyase | 3-Hydroxyoctodecanoyl-ACP <=> trans-Octodec-2-enoyl-ACP + H2O | cytosol | 4.2.1.0 | CDA72390.1 | -
rxn10257_c0: anteisopentadecanoyl-Diacylglycerol kinase | 1,2-Dianteisopentadecanoyl-sn-glycerol + ATP <=> ADP + 1,2-dianteisopentadecanoyl-sn-glycerol 3-phosphate | cytosol | 2.7.1.107 | CDA72458.1 | -
rxn10224_c0: anteisopentadecanoyl-phosphatidate cytidylyltransferase | 1,2-dianteisopentadecanoyl-sn-glycerol 3-phosphate + CTP => PPi + H+ + CDP-1,2-dianteisopentadecanoylglycerol | cytosol | 2.7.7.41 | CDA73837.1 | -
rxn05247_c0: FACOAL140(ISO) | fa1 + ATP + CoA => fa1coa + PPi + AMP | cytosol | 6.2.1.3 | CDA72831.1 or CDA70068.1 or CDA73312.1 or CDA72910.1 | -
rxn09101_c0: phosphatidylglycerol phosphate phosphatase (n-C14:0) | Phosphatidylglycerophosphate didodecanoyl + H2O => Phosphatidylglycerol didodecanoyl + Phosphate + H+ | cytosol | 3.1.3.27 | CDA71191.1 | -
rxn10267_c0: isotetradecanoyl-Phosphatidylglycerophosphate phosphohydrolase | Diisotetradecanoylphosphatidylglycerophosphate + H2O => Diisotetradecanoylphosphatidylglycerol + Phosphate + H+ | cytosol | 3.1.3.27 | CDA71191.1 | -
rxn05441_c0: 9-methyl-trans-dec-2-enoyl-ACP:NAD+ oxidoreductase (A-specific) | 9-methyl-trans-dec-2-enoyl-ACP + NADH + H+ => 9-methyl-decanoyl-ACP + NAD | cytosol | 1.3.1.0 | CDA73881.1 | -
rxn05445_c0: 4-methyl-trans-pent-2-enoyl-ACP:NAD+ oxidoreductase (A-specific) | 4-methyl-trans-pent-2-enoyl-ACP + NADH + H+ => 4-methyl-pentanoyl-ACP + NAD | cytosol | 1.3.1.0 | CDA73881.1 | -
rxn05449_c0: 12-methyl-trans-tridec-2-enoyl-ACP:NAD+ oxidoreductase (A-specific) | 12-methyl-trans-tridec-2-enoyl-ACP + NADH + H+ => 12-methyl-tridecanoyl-ACP + NAD | cytosol | 1.3.1.0 | CDA73881.1 | -
rxn00743_c0: Glycerone phosphate phosphohydrolase (alkaline optimum) | H2O + Glycerone-phosphate => Glycerone + Phosphate | cytosol | 3.1.3.1, 3.1.3.2 | CDA71441.1 or CDA72896.1 | -
rxn05252_c0: FACOAL170(ISO) | fa11 + ATP + CoA => fa11coa + PPi + AMP | cytosol | 6.2.1.3 | CDA72831.1 or CDA70068.1 or CDA73312.1 or CDA72910.1 | -
rxn05361_c0: 4-methyl-3-hydroxy-hexanoyl-ACP hydro-lyase | 4-methyl-3-hydroxy-hexanoyl-ACP <=> 4-methyl-trans-hex-2-enoyl-ACP + H2O | cytosol | 4.2.1.0 | CDA72390.1 | -
rxn05433_c0: 4-methyl-trans-hex-2-enoyl-ACP:NAD+ oxidoreductase (A-specific) | NADH + H+ + 4-methyl-trans-hex-2-enoyl-ACP => 4-methyl-hexanoyl-ACP + NAD | cytosol | 1.3.1.0 | CDA73881.1 | -
rxn05249_c0: FACOAL150(ISO) | fa3 + ATP + CoA => fa3coa + PPi + AMP | cytosol | 6.2.1.3 | CDA72831.1 or CDA70068.1 or CDA73312.1 or CDA72910.1 | -
rxn01241_c0: Dihydrolipoamide:NAD+ oxidoreductase | Dihydrolipoamide + NAD <=> Lipoamide + NADH + H+ | cytosol | 1.8.1.4 | CDA71943.1 | -
rxn08898_c0: murein D,D-endopeptidase (murein4px4px4p) (periplasm) | three disacharide linked murein units (tetrapeptide crosslinked tetrapeptide (A2pm->D-ala) & tetrapeptide corsslinked tetrapeptide (A2pm->D-ala)) (middle of chain) + H2O <=> three disacharide linked murein units (tetrapeptide crosslinked tetrapeptide (A2pm->D-ala), one uncrosslinked tetrapaptide) (middle of chain) | cytosol | - | CDA71941.1 | -
rxn08294_c0: diacylglycerol kinase (n-C12:0) | 1,2-Diacyl-sn-glycerol didodecanoyl + ATP => ADP + 1,2-didodecanoyl-sn-glycerol 3-phosphate | cytosol | 2.7.1.107 | CDA72458.1 | -
rxn08306_c0: CDP-diacylglycerol synthetase (n-C12:0) | 1,2-didodecanoyl-sn-glycerol 3-phosphate + CTP => CDP-1,2-didodecanoylglycerol + PPi + H+ | cytosol | 2.7.7.41 | CDA73837.1 | -
rxn05447_c0: 8-methyl-trans-non-2-enoyl-ACP:NAD+ oxidoreductase (A-specific) | 8-methyl-trans-non-2-enoyl-ACP + NADH + H+ => 8-methyl-nonanoyl-ACP + NAD | cytosol | 1.3.1.0 | CDA73881.1 | -
rxn07977_c0: 3-hydroxyacyl-[acyl-carrier-protein] dehydratase (n-C14:1) | (R)-3-hydroxy-cis-myristol-7-eoyl-[acyl-carrier protein] <=> trans-3-cis-7-myristoleoyl-[acyl-carrier protein] + H2O | cytosol | 4.2.1.61 | CDA72390.1 | -
rxn09104_c0: phosphatidylglycerol phosphate phosphatase (n-C16:0) | Phosphatidylglycerophosphate dihexadecanoyl + H2O => Phosphatidylglycerol dihexadecanoyl + Phosphate + H+ | cytosol | 3.1.3.27 | CDA71191.1 | -
rxn09107_c0: phosphatidylglycerol phosphate phosphatase (n-C18:1) | Phosphatidylglycerophosphate dioctadec-11-enoyl + H2O => Phosphatidylglycerol dioctadec-11-enoyl + Phosphate + H+ | cytosol | 3.1.3.27 | CDA71191.1 | -
rxn06526_c0: protein-dithiol:NADP+ oxidoreductase | Protein dithiol + NADP <=> Protein disulfide + NADPH + H+ | cytosol | 1.8.1.8 | CDA71008.1 | -
rxn00950_c0: Cystathionine L-homocysteine-lyase (deaminating) | Cystathionine + H2O => NH3 + Pyruvate + Homocysteine | cytosol | 4.4.1.8 | CDA71092.1 or CDA71091.1 or CDA73780.1 | -
rxn10268_c0: isopentadecanoyl-Phosphatidylglycerophosphate phosphohydrolase | Diisopentadecanoylphosphatidylglycerophosphate + H2O => Diisopentadecanoylphosphatidylglycerol + Phosphate + H+ | cytosol | 3.1.3.27 | CDA71191.1 | -
rxn08131_c0: 4-amino-2-methyl-5-phosphomethylpyrimidine synthetase | H2O + NAD + AIR <=> NADH + 2 Formate + 4 H+ + 4-Amino-5-phosphomethyl-2-methylpyrimidine | cytosol | - | CDA72089.1 | -
rxn10255_c0: isotetradecanoyl-Diacylglycerol kinase | 1,2-Diisotetradecanoyl-sn-glycerol + ATP <=> ADP + 1,2-diisotetradecanoyl-sn-glycerol 3-phosphate | cytosol | 2.7.1.107 | CDA72458.1 | -
rxn10222_c0: isotetradecanoyl-phosphatidate cytidylyltransferase | 1,2-diisotetradecanoyl-sn-glycerol 3-phosphate + CTP => PPi + H+ + CDP-1,2-diisotetradecanoylglycerol | cytosol | 2.7.7.41 | CDA73837.1 | -
rxn00104_c0: polyphosphate kinase | ATP + PPi + H+ <=> ADP + Triphosphate | cytosol | 2.7.4.1 | CDA70533.1 or CDA71027.1 | -
rxn10052_c0: adenylate kinase (Inorganic triphosphate) | AMP + Triphosphate <=> ADP + PPi | cytosol | - | CDA73689.1 | -
rxn42230_c0 | Reduced-Flavoproteins + 2 Cbi(II) + 2 ATP <=> Oxidized-Flavoproteins + 3 H+ + 2 Triphosphate + 2 Adenosyl cobinamide | cytosol | 2.5.1.17 | CDA72916.1 | -
rxn09448_c0: fatty-acid--CoA ligase (octadecenoate) | octadecenoate + ATP + CoA => Octadecenoyl-CoA + PPi + AMP | cytosol | - | CDA72831.1 or CDA70068.1 or CDA73312.1 or CDA72910.1 | -
rxn09014_c0: Nucleoside triphosphate pyrophosphorylase (dttp) | H2O + TTP => PPi + 2 H+ + dTMP | cytosol | 3.6.1.- | CDA72709.1 | -
rxn00014_c0: Ferrocytochrome-c:hydrogen-peroxide oxidoreductase | 2 Cytochrome c2+ + H2O2 + 2 H+ <=> 2 Cytochrome c3+ + 2 H2O | cytosol | 1.11.1.5 | CDA72919.1 or CDA72920.1 | -
rxn08295_c0: diacylglycerol kinase (n-C14:0) | 1,2-Diacyl-sn-glycerol ditetradecanoyl + ATP => ADP + 1,2-ditetradecanoyl-sn-glycerol 3-phosphate | cytosol | 2.7.1.107 | CDA72458.1 | -
rxn11663_c0: 4-(phosphonooxy)threonine:NAD oxidoreductase | NAD + 4-(Phosphonooxy)-threonine => NADH + CO2 + 3-Amino-2-oxopropyl phosphate | cytosol | 1.1.1.262 | CDA71201.1 | -
rxn08298_c0: diacylglycerol kinase (n-C16:1) | 1,2-Diacyl-sn-glycerol dihexadec-9-enoyl + ATP => ADP + 1,2-dihexadec-9-enoyl-sn-glycerol 3-phosphate | cytosol | 2.7.1.107 | CDA72458.1 | -
rxn08310_c0: CDP-diacylglycerol synthetase (n-C16:1) | 1,2-dihexadec-9-enoyl-sn-glycerol 3-phosphate + CTP => PPi + H+ + CDP-1,2-dihexadec-9-enoylglycerol | cytosol | 2.7.7.41 | CDA73837.1 | -
rxn04132_c0: rxn04132 | H2O + 5-Hydroxyisourate => CO2 + H+ + (R)-Allantoin | cytosol | - | - | -
rxn04133_c0: rxn04133 | H2O + 5-Hydroxyisourate => Allantoin + CO2 + H+ | cytosol | - | - | -
rxn23589_c0: RXN-13329 | NH3 + Glyoxalate => H2O + Iminoglycine | cytosol | - | - | -
rxn12008_c0: rxn12008 | all-trans-Heptaprenyl diphosphate + Isopentenyldiphosphate => PPi + H+ + Farnesylfarnesylgeraniol | cytosol | 2.5.1.- | - | -
rxn08708_c0: LPS heptose kinase I (LPS core synthesis) | heptosyl-heptosyl-kdo2-lipidA + ATP => phospho-heptosyl-heptosyl-kdo2-lipidA + ADP + 4 H+ | cytosol | - | - | -
rxn08712_c0: heptosyltransferase III (LPS core synthesis) | ADP-L-glycero-D-manno-heptose + phospho-heptosyl-heptosyl-kdo2-lipidA => ADP + heptosyl-phospho-heptosyl-heptosyl-kdo2-lipidA | cytosol | - | - | -
rxn08709_c0: LPS heptose kinase II (LPS core synthesis) | heptosyl-phospho-heptosyl-heptosyl-kdo2-lipidA + ATP => phospho-heptosyl-phospho-heptosyl-heptosyl-kdo2-lipidA + ADP + H+ | cytosol | - | - | -
rxn08954_c0: 3-deoxy-D-manno-octulosonic acid transferase III (LPS core biosynthesis) | CMP-KDO + phospho-heptosyl-phospho-heptosyl-heptosyl-kdo2-lipidA => CMP + H+ + kdo-phospho-heptosyl-phospho-heptosyl-heptosyl-kdo2-lipidA | cytosol | - | - | -
rxn11279_c0: riboflavin synthase alpha chain | 5-Amino-6--5-phosphoribitylaminouracil + 4--1-D-Ribitylamino-5-aminouracil => Phosphate + 2 6-7-Dimethyl-8--1-D-ribityllumazine | cytosol | - | - | -
rxn12940_c0: 3-oxoacyl-[acyl-carrier-protein] reductase | NADPH + H+ + 3-oxooctanoyl-acp => 3-hydroxyoctanoyl-acp + NADP | cytosol | - | - | -
rxn12929_c0: 3-hydroxyacyl-[acyl-carrier-protein] dehydrase | 3-hydroxyoctanoyl-acp => H2O + (2E)-Octenoyl-[acp] | cytosol | - | - | -
rxn12938_c0: 3-oxoacyl-[acyl-carrier-protein] reductase | NADPH + H+ + Acetoacetyl-ACP => 3-hydroxybutanoyl-acp + NADP | cytosol | - | - | -
rxn12927_c0: 3-hydroxyacyl-[acyl-carrier-protein] dehydrase | 3-hydroxybutanoyl-acp => trans-but-2-enoyl-ACP + H2O | cytosol | - | - | -
rxn12921_c0: Enoyl-[acyl-carrier protein] reductase [NADPH, B-specific], mitochondrial | NADPH + H+ + trans-but-2-enoyl-ACP => NADP + Butyryl-ACP | cytosol | - | - | -
rxn12943_c0: 3-oxoacyl-[acyl-carrier-protein] reductase | NADPH + H+ + 3-oxotetradecanoyl-acp => 3-hydroxytetradecanoyl-acp + NADP | cytosol | - | - | -
rxn12934_c0: 3-hydroxyacyl-[acyl-carrier-protein] dehydrase | 3-hydroxytetradecanoyl-acp => H2O + (2E)-Tetradecenoyl-[acp] | cytosol | - | - | -
rxn12941_c0: 3-oxoacyl-[acyl-carrier-protein] reductase | NADPH + H+ + 3-oxodecanoyl-acp => NADP + 3-hydroxydecanoyl-acp | cytosol | - | - | -
rxn12930_c0: 3-hydroxyacyl-[acyl-carrier-protein] dehydrase | 3-hydroxydecanoyl-acp => H2O + (2E)-Decenoyl-[acp] | cytosol | - | - | -
rxn19346_c0: CYSTATHIONASE-RXN | H2O + (2R)-2-azaniumyl-4-{[(2R)-2-azaniumyl-2-carboxylatoethyl]sulfanyl}butanoate => L-Cysteine + L-Homoserine | cytosol | - | - | -
rxn30685_c0: GLYCOLALD-DEHYDROG-RXN | NAD + Glycolaldehyde => NADH + Glycolate | cytosol | - | - | -
rxn30917_c0: RXN-7678 | Chlorophyll b + NADP => 7(1)-Hydroxychlorophyll a + NADPH + O2 | cytosol | - | - | -
rxn06672_c0: biotin-carboxyl-carrier-protein:carbon-dioxide ligase (ADP-forming) | H2CO3 + Holo-[carboxylase] + ATP => Carboxybiotin-carboxyl-carrier protein + ADP + Phosphate + H+ | cytosol | 6.3.4.14 | CDA71566.1 and CDA71564.1 | -
rxn06673_c0: Acetyl-CoA:carbon-dioxide ligase (ADP-forming) | Acetyl-CoA + Carboxybiotin-carboxyl-carrier protein => Malonyl-CoA + Holo-[carboxylase] | cytosol | 6.4.1.2 | CDA71567.1 and CDA71567.1 | -
rxn08976_c0: quinone reductase | 2-Demethylmenaquinone 8 + NADH + H+ => NAD + 2-Demethylmenaquinol 8 | cytosol | 1.6.5.2, 1.6.5.3 | CDA71385.1 | -
rxn08528_c0: fumarate reductase | Fumarate + 2-Demethylmenaquinol 8 => Succinate + 2-Demethylmenaquinone 8 | cytosol | 1.3.99.1 | - | -